Lipids in an organism or community that the file does not name
Subsystem of E3R09 (sirno/niche_expansion_data), a genome-scale metabolic model of an organism or community that the file does not name. It holds 7 reactions and 9 genes.
The model file names no subsystems; reactions are grouped by the subsystem or pathway that their identifiers have in BiGG, VMH, KEGG or MetaCyc, so a group may be only a fragment of its pathway.

- Acetyl-CoA + Decanoyl CoA <-> 3-Oxododecanoyl-CoA + Coenzyme A in the cytosol. Acetyl CoA C acyltransferase  decanoyl CoA (EC 2.3.1.16), encoded by SEED_fig_6666666_289261_peg_3629.
- Acetyl-CoA + Dodecanoyl CoA n C120CoA <-> 3-Oxotetradecanoyl-CoA + Coenzyme A in the cytosol. Acetyl CoA C acyltransferase  dodecanoyl CoA, encoded by SEED_fig_6666666_289261_peg_3629.
- O2 + 2 2-Methylbutanoyl-CoA -> 2 H2O + 2 Trans-2-Methylbut-2-enoyl-CoA in the cytosol. Acyl CoA dehydrogenase  2 methylbutnoyl CoA (EC 1.3.99.2), encoded by SEED_fig_6666666_289261_peg_1795 or SEED_fig_6666666_289261_peg_3627.
- Nicotinamide adenine dinucleotide + Decanoyl CoA <-> Trans-Dec-2-enoyl-CoA + H+ + Nicotinamide adenine dinucleotide - reduced in the cytosol. Acyl CoA dehydrogenase  decanoyl CoA (EC 1.1.1, 1.3.99.3), encoded by SEED_fig_6666666_289261_peg_820.
- Nicotinamide adenine dinucleotide + Dodecanoyl CoA n C120CoA <-> H+ + Nicotinamide adenine dinucleotide - reduced + Trans Dodec 2 enoyl CoA in the cytosol. Acyl CoA dehydrogenase  dodecanoyl CoA, encoded by SEED_fig_6666666_289261_peg_820.
- Nicotinamide adenine dinucleotide + 3-Hydroxy-2-methylpropanoate -> H+ + Nicotinamide adenine dinucleotide - reduced + S Methylmalonate semialdehyde in the cytosol. 3 hydroxyacyl CoA dehydrogenase, encoded by SEED_fig_6666666_289261_peg_3630.
- Acetyl-CoA + 17 H+ + 6 Malonyl-CoA + 12 Nicotinamide adenine dinucleotide phosphate - reduced -> 6 CO2 + 7 Coenzyme A + 5 H2O + 12 Nicotinamide adenine dinucleotide phosphate + Tetradecanoate (n-C14:0) in the cytosol. B-ketoacyl synthetase (n-C14:0) (EC 2.3.1.41), encoded by (SEED_fig_6666666_289261_peg_1360 and SEED_fig_6666666_289261_peg_786) or (SEED_fig_6666666_289261_peg_1360 and SEED_fig_6666666_289261_peg_2601 and SEED_fig_6666666_289261_peg_2779) or (SEED_fig_6666666_289261_peg_1360 and SEED_fig_6666666_289261_peg_2601 and SEED_fig_6666666_289261_peg_2779 and SEED_fig_6666666_289261_peg_786).

Genes: SEED_fig_6666666_289261_peg_3629, SEED_fig_6666666_289261_peg_1795, SEED_fig_6666666_289261_peg_3627, SEED_fig_6666666_289261_peg_820, SEED_fig_6666666_289261_peg_3630, SEED_fig_6666666_289261_peg_1360, SEED_fig_6666666_289261_peg_786, SEED_fig_6666666_289261_peg_2601, SEED_fig_6666666_289261_peg_2779